Transport, extracellular in an organism or community that the file does not name
Subsystem of bin17.fa_assembly.RAST.mdl (vicru93/Community-scale-metabolic-modelling-in-AD), a genome-scale metabolic model of an organism or community that the file does not name. It holds 9 reactions and 8 genes.
The model file names no subsystems; reactions are grouped by the subsystem or pathway that their identifiers have in BiGG, VMH, KEGG or MetaCyc, so a group may be only a fragment of its pathway.

- Fe2+ [cytosol] <-> Fe2+ [extracellular space]. iron (II) transport via diffusion (extracellular to periplasm), encoded by bin17.fa_assembly.RAST.CDS.1112 and bin17.fa_assembly.RAST.CDS.261 and bin17.fa_assembly.RAST.CDS.915_mRNA and bin17.fa_assembly.RAST.CDS.1112_mRNA and bin17.fa_assembly.RAST.CDS.915 and bin17.fa_assembly.RAST.CDS.261_mRNA.
- Glycine [extracellular space] + Na+ [extracellular space] <-> Glycine [cytosol] + Na+ [cytosol]. glycine transport in via sodium symport (periplasm), encoded by bin17.fa_assembly.RAST.CDS.1121_mRNA and bin17.fa_assembly.RAST.CDS.1121.
- Methanol [extracellular space] <-> Methanol [cytosol]. Methanol diffusion, no gene assigned.
- CO2 [extracellular space] <-> CO2 [cytosol]. CO2 transporter via diffusion, no gene assigned.
- Ethanol [cytosol] <-> Ethanol [extracellular space]. ethanol transport via diffusion (extracellular to periplasm), no gene assigned.
- NO [cytosol] <-> NO [extracellular space]. nitric oxide transport via diffusion (extracellular to periplasm), no gene assigned.
- Sulfite [cytosol] <-> Sulfite [extracellular space]. sulfite transport via diffusion (extracellular to periplasm), no gene assigned.
- H+ [extracellular space] + Thiamin [extracellular space] -> H+ [cytosol] + Thiamin [cytosol]. Thiamine transporter, no gene assigned.
- NADP [extracellular space] -> NADP [cytosol]. NADP transporter, no gene assigned.